A KEGG organism pathway
Organism: Brucella suis bv. 2 PT09172 (Prokaryotes > Bacteria > Alphaproteobacteria > Brucella)
The steps and any description are KEGG's general ones. This genome's genes are matched to them by orthology.

Reactions
Adipyl-CoA => 5-Carboxy-2-pentenoyl-CoA. Adipyl-CoA + FAD <=> 5-Carboxy-2-pentenoyl-CoA + FADH2 (R06943, EC 1.3.99.-). Catalysed by acyl-CoA dehydrogenase: BSPT2_II0182, BSPT2_II1043.
5-Carboxy-2-pentenoyl-CoA => (3S)-3-Hydroxyadipyl-CoA. 5-Carboxy-2-pentenoyl-CoA + H2O <=> (3S)-3-Hydroxyadipyl-CoA (R06942, EC 4.2.1.17). Catalysed by enoyl-CoA hydratase: BSPT2_I1985, BSPT2_II0184, BSPT2_II1042; 3-hydroxyacyl-CoA dehydrogenase / enoyl-CoA hydratase / 3-hydroxybutyryl-CoA epimerase: BSPT2_II0734.
(3S)-3-Hydroxyadipyl-CoA => 3-Oxoadipyl-CoA. (3S)-3-Hydroxyadipyl-CoA + NAD+ <=> 3-Oxoadipyl-CoA + NADH + H+ (R06941, EC 1.1.1.35). Catalysed by 3-hydroxyacyl-CoA dehydrogenase / enoyl-CoA hydratase / 3-hydroxybutyryl-CoA epimerase: BSPT2_II0734.

The pathway described above: Caprolactam degradation - Brucella suis bv. 2 PT09172
KEGG pathway bsuv00930
Class: Metabolism > Xenobiotics biodegradation and metabolism
